One subsystem of AGORA2 Escherichia coli O26 H11 str 11368, a genome-scale metabolic model of Escherichia coli O26 H11 str 11368, version 2.01: 1148 reactions (part 1 of 6).

reaction | equation | compartment | EC | gene rule | PMID
1,5-Diaminopentane diffusion extracellular to periplasm | 1,5-Diaminopentane [extracellular space] <=> 1,5-Diaminopentane [periplasm] | several | - | - | -
Lysine/Cadaverine antiporter, periplasmatic | 1,5-Diaminopentane [cytosol] + H+ [periplasm] + L-lysine [periplasm] <=> 1,5-Diaminopentane [periplasm] + H+ [cytosol] + L-lysine [cytosol] | several | - | - | -
L-lysine reversible transport via proton symport, periplasmatic | H+ [periplasm] + L-lysine [periplasm] <=> H+ [cytosol] + L-lysine [cytosol] | several | - | - | -
L-lysine transport out via proton antiport (cytoplasm to extracellular), periplasmatic | H+ [periplasm] + L-lysine [cytosol] => H+ [cytosol] + L-lysine [periplasm] | several | - | - | -
L-lysine diffusion extracellular to periplasm | L-lysine [extracellular space] <=> L-lysine [periplasm] | several | - | - | -
1,5-Diaminopentane (cadaverine) export, periplasmatic | 1,5-Diaminopentane [cytosol] => 1,5-Diaminopentane [periplasm] | several | - | - | -
1-hydroxy S-ibuprofen-glucuronide diffusion extracellular to periplasm | 1-hydroxy S-ibuprofen-glucuronide [extracellular space] <=> 1-hydroxy S-ibuprofen-glucuronide [periplasm] | several | - | - | -
Glucuronate transport in via proton symport (in),1-hydroxy S-ibuprofen-glucuronide, periplasmatic | 1-hydroxy S-ibuprofen-glucuronide [periplasm] + H+ [periplasm] => 1-hydroxy S-ibuprofen-glucuronide [cytosol] + H+ [cytosol] | several | - | - | -
beta-glucuronidase reaction product export,1-hydroxy S-ibuprofen, periplasmatic | 1-hydroxy S-ibuprofen [cytosol] => 1-hydroxy S-ibuprofen [periplasm] | several | - | - | -
1-hydroxy S-ibuprofen diffusion extracellular to periplasm | 1-hydroxy S-ibuprofen [extracellular space] <=> 1-hydroxy S-ibuprofen [periplasm] | several | - | - | -
1-OH-midazolam-glucuronide diffusion extracellular to periplasm | 1-OH-midazolam-glucuronide [extracellular space] <=> 1-OH-midazolam-glucuronide [periplasm] | several | - | - | -
Glucuronate transport in via proton symport 1-OH-midazolam-glucuronide, periplasmatic | 1-OH-midazolam-glucuronide [periplasm] + H+ [periplasm] => 1-OH-midazolam-glucuronide [cytosol] + H+ [cytosol] | several | - | - | -
beta-glucuronidase reaction product export 1-OH-midazolam, periplasmatic | 1-OH-midazolam [cytosol] => 1-OH-midazolam [periplasm] | several | - | - | -
1-OH-midazolam diffusion extracellular to periplasm | 1-OH-midazolam [extracellular space] <=> 1-OH-midazolam [periplasm] | several | - | - | -
2-Dehydro-3-deoxy-D-gluconate diffusion extracellular to periplasm | 2-Dehydro-3-deoxy-D-gluconate [extracellular space] <=> 2-Dehydro-3-deoxy-D-gluconate [periplasm] | several | - | - | -
2-dehydro-3-deoxy-D-gluconate transport via proton symport, reversible, periplasmatic | 2-Dehydro-3-deoxy-D-gluconate [periplasm] + H+ [periplasm] <=> 2-Dehydro-3-deoxy-D-gluconate [cytosol] + H+ [cytosol] | several | - | - | -
2-Demethylmenaquinone 8 diffusion extracellular to periplasm | 2-Demethylmenaquinone 8 [extracellular space] <=> 2-Demethylmenaquinone 8 [periplasm] | several | - | - | -
2-Demethylmenaquinone 8 uptake via ABC transporter, periplasmatic | 2-Demethylmenaquinone 8 [periplasm] + ATP [cytosol] + H2O [cytosol] => 2-Demethylmenaquinone 8 [cytosol] + ADP [cytosol] + H+ [cytosol] + phosphate [cytosol] | several | - | - | -
2-hydroxy-atorvastatin-acyl-glucuronide diffusion extracellular to periplasm | 2-hydroxy-atorvastatin-acyl-glucuronide [extracellular space] <=> 2-hydroxy-atorvastatin-acyl-glucuronide [periplasm] | several | - | - | -
Glucuronate transport in via proton symport 2-hydroxy-atorvastatin-acyl-glucuronide, periplasmatic | 2-hydroxy-atorvastatin-acyl-glucuronide [periplasm] + H+ [periplasm] => 2-hydroxy-atorvastatin-acyl-glucuronide [cytosol] + H+ [cytosol] | several | - | - | -
beta-glucuronidase reaction product export 2-hydroxy-atorvastatin-acid / ortho-hydroxy-atorvastatin acid, periplasmatic | 2-hydroxy-atorvastatin-acid / ortho-hydroxy-atorvastatin acid [cytosol] => 2-hydroxy-atorvastatin-acid / ortho-hydroxy-atorvastatin acid [periplasm] | several | - | - | -
2-hydroxy-atorvastatin-acid / ortho-hydroxy-atorvastatin acid diffusion extracellular to periplasm | 2-hydroxy-atorvastatin-acid / ortho-hydroxy-atorvastatin acid [extracellular space] <=> 2-hydroxy-atorvastatin-acid / ortho-hydroxy-atorvastatin acid [periplasm] | several | - | - | -
2-hydroxy-atorvastatin-lactone-glucuronide diffusion extracellular to periplasm | 2-hydroxy-atorvastatin-lactone-glucuronide [extracellular space] <=> 2-hydroxy-atorvastatin-lactone-glucuronide [periplasm] | several | - | - | -
Glucuronate transport in via proton symport 2-hydroxy-atorvastatin-lactone-glucuronide, periplasmatic | 2-hydroxy-atorvastatin-lactone-glucuronide [periplasm] + H+ [periplasm] => 2-hydroxy-atorvastatin-lactone-glucuronide [cytosol] + H+ [cytosol] | several | - | - | -
beta-glucuronidase reaction product export 2-hydroxy-atorvastatin-lactone / ortho-hydroxy-atorvastatin lactone, periplasmatic | 2-hydroxy-atorvastatin-lactone / ortho-hydroxy-atorvastatin lactone [cytosol] => 2-hydroxy-atorvastatin-lactone / ortho-hydroxy-atorvastatin lactone [periplasm] | several | - | - | -
2-hydroxy-atorvastatin-lactone / ortho-hydroxy-atorvastatin lactone diffusion extracellular to periplasm | 2-hydroxy-atorvastatin-lactone / ortho-hydroxy-atorvastatin lactone [extracellular space] <=> 2-hydroxy-atorvastatin-lactone / ortho-hydroxy-atorvastatin lactone [periplasm] | several | - | - | -
2-hydroxy S-ibuprofen-glucuronide diffusion extracellular to periplasm | 2-hydroxy S-ibuprofen-glucuronide [extracellular space] <=> 2-hydroxy S-ibuprofen-glucuronide [periplasm] | several | - | - | -
Glucuronate transport in via proton symport (in),2-hydroxy S-ibuprofen-glucuronide, periplasmatic | 2-hydroxy S-ibuprofen-glucuronide [periplasm] + H+ [periplasm] => 2-hydroxy S-ibuprofen-glucuronide [cytosol] + H+ [cytosol] | several | - | - | -
beta-glucuronidase reaction product export,2-hydroxy-S-ibuprofen, periplasmatic | 2-hydroxy-S-ibuprofen [cytosol] => 2-hydroxy-S-ibuprofen [periplasm] | several | - | - | -
2-hydroxy-S-ibuprofen diffusion extracellular to periplasm | 2-hydroxy-S-ibuprofen [extracellular space] <=> 2-hydroxy-S-ibuprofen [periplasm] | several | - | - | -
2-Oxobutanoate diffusion extracellular to periplasm | 2-Oxobutanoate [extracellular space] <=> 2-Oxobutanoate [periplasm] | several | - | - | -
2-Oxobutanoate transport via proton symport, reversible, periplasmatic | 2-Oxobutanoate [periplasm] + H+ [periplasm] <=> 2-Oxobutanoate [cytosol] + H+ [cytosol] | several | - | - | -
2-Hydroxy Carbamazepine Glucuronide diffusion extracellular to periplasm | 2-Hydroxy Carbamazepine Glucuronide [extracellular space] <=> 2-Hydroxy Carbamazepine Glucuronide [periplasm] | several | - | - | -
Glucuronate transport in via proton symport 2-Hydroxy Carbamazepine Glucuronide, periplasmatic | 2-Hydroxy Carbamazepine Glucuronide [periplasm] + H+ [periplasm] => 2-Hydroxy Carbamazepine Glucuronide [cytosol] + H+ [cytosol] | several | - | - | -
beta-glucuronidase reaction product export 2-Hydroxycarbamazepine, periplasmatic | 2-Hydroxycarbamazepine [cytosol] => 2-Hydroxycarbamazepine [periplasm] | several | - | - | -
2-Hydroxycarbamazepine diffusion extracellular to periplasm | 2-Hydroxycarbamazepine [extracellular space] <=> 2-Hydroxycarbamazepine [periplasm] | several | - | - | -
2-Hydroxymetronidazole Glucuronide diffusion extracellular to periplasm | 2-Hydroxymetronidazole Glucuronide [extracellular space] <=> 2-Hydroxymetronidazole Glucuronide [periplasm] | several | - | - | -
Glucuronate transport in via proton symport 2-Hydroxymetronidazole Glucuronide, periplasmatic | 2-Hydroxymetronidazole Glucuronide [periplasm] + H+ [periplasm] => 2-Hydroxymetronidazole Glucuronide [cytosol] + H+ [cytosol] | several | - | - | -
beta-glucuronidase reaction product export 2-Hydroxymetronidazole, periplasmatic | 2-Hydroxymetronidazole [cytosol] => 2-Hydroxymetronidazole [periplasm] | several | - | - | -
2-Hydroxymetronidazole diffusion extracellular to periplasm | 2-Hydroxymetronidazole [extracellular space] <=> 2-Hydroxymetronidazole [periplasm] | several | - | - | -
(3,4-dihydroxyphenyl)acetate diffusion extracellular to periplasm | (3,4-dihydroxyphenyl)acetate [extracellular space] <=> (3,4-dihydroxyphenyl)acetate [periplasm] | several | - | - | -
(3,4-dihydroxyphenyl)acetate transport in via proton symport reversible, periplasmatic | (3,4-dihydroxyphenyl)acetate [periplasm] + H+ [periplasm] <=> (3,4-dihydroxyphenyl)acetate [cytosol] + H+ [cytosol] | several | - | - | -
L-dopa diffusion extracellular to periplasm | L-dopa [extracellular space] <=> L-dopa [periplasm] | several | - | - | -
L-Dopa/Dopamine antiport, periplasmatic | L-dopa [periplasm] + Dopamine [cytosol] <=> L-dopa [cytosol] + Dopamine [periplasm] | several | - | - | -
Dopamine diffusion extracellular to periplasm | Dopamine [extracellular space] <=> Dopamine [periplasm] | several | - | - | -
3-hydroxy S-ibuprofen-glucuronide diffusion extracellular to periplasm | 3-hydroxy S-ibuprofen-glucuronide [extracellular space] <=> 3-hydroxy S-ibuprofen-glucuronide [periplasm] | several | - | - | -
Glucuronate transport in via proton symport (in),3-hydroxy S-ibuprofen-glucuronide, periplasmatic | 3-hydroxy S-ibuprofen-glucuronide [periplasm] + H+ [periplasm] => 3-hydroxy S-ibuprofen-glucuronide [cytosol] + H+ [cytosol] | several | - | - | -
beta-glucuronidase reaction product export,3-hydroxy S-ibuprofen, periplasmatic | 3-hydroxy S-ibuprofen [cytosol] => 3-hydroxy S-ibuprofen [periplasm] | several | - | - | -
3-hydroxy S-ibuprofen diffusion extracellular to periplasm | 3-hydroxy S-ibuprofen [extracellular space] <=> 3-hydroxy S-ibuprofen [periplasm] | several | - | - | -
3-Hydroxyphenylacetate diffusion extracellular to periplasm | 3-Hydroxyphenylacetate [extracellular space] <=> 3-Hydroxyphenylacetate [periplasm] | several | - | - | -
3-Hydroxyphenylacetate transport in via proton symport reversible, periplasmatic | 3-Hydroxyphenylacetate [periplasm] + H+ [periplasm] <=> 3-Hydroxyphenylacetate [cytosol] + H+ [cytosol] | several | - | - | -
beta-glucuronidase reaction product export 3-methoxy-acetaminophen, periplasmatic | 3-methoxy-acetaminophen [cytosol] => 3-methoxy-acetaminophen [periplasm] | several | - | - | -
3-methoxy-acetaminophen diffusion extracellular to periplasm | 3-methoxy-acetaminophen [extracellular space] <=> 3-methoxy-acetaminophen [periplasm] | several | - | - | -
3-Hydroxy Carbamazepine Glucuronide diffusion extracellular to periplasm | 3-Hydroxy Carbamazepine Glucuronide [extracellular space] <=> 3-Hydroxy Carbamazepine Glucuronide [periplasm] | several | - | - | -
Glucuronate transport in via proton symport 3-Hydroxy Carbamazepine Glucuronide, periplasmatic | 3-Hydroxy Carbamazepine Glucuronide [periplasm] + H+ [periplasm] => 3-Hydroxy Carbamazepine Glucuronide [cytosol] + H+ [cytosol] | several | - | - | -
beta-glucuronidase reaction product export 3-Hydroxycarbamazepine, periplasmatic | 3-Hydroxycarbamazepine [cytosol] => 3-Hydroxycarbamazepine [periplasm] | several | - | - | -
3-Hydroxycarbamazepine diffusion extracellular to periplasm | 3-Hydroxycarbamazepine [extracellular space] <=> 3-Hydroxycarbamazepine [periplasm] | several | - | - | -
3-Hydroxydesloratadine Glucuronide diffusion extracellular to periplasm | 3-Hydroxydesloratadine Glucuronide [extracellular space] <=> 3-Hydroxydesloratadine Glucuronide [periplasm] | several | - | - | -
Glucuronate transport in via proton symport 3-Hydroxydesloratadine Glucuronide, periplasmatic | 3-Hydroxydesloratadine Glucuronide [periplasm] + H+ [periplasm] => 3-Hydroxydesloratadine Glucuronide [cytosol] + H+ [cytosol] | several | - | - | -
beta-glucuronidase reaction product export 3-Hydroxydesloratadine, periplasmatic | 3-Hydroxydesloratadine [cytosol] => 3-Hydroxydesloratadine [periplasm] | several | - | - | -
3-Hydroxydesloratadine diffusion extracellular to periplasm | 3-Hydroxydesloratadine [extracellular space] <=> 3-Hydroxydesloratadine [periplasm] | several | - | - | -
3-Hydroxy N-Desethylamiodarone Glucuronide (3-Hydroxy_MDEA_Glc) (M15) diffusion extracellular to periplasm | 3-Hydroxy N-Desethylamiodarone Glucuronide (3-Hydroxy_MDEA_Glc) (M15) [extracellular space] <=> 3-Hydroxy N-Desethylamiodarone Glucuronide (3-Hydroxy_MDEA_Glc) (M15) [periplasm] | several | - | - | -
Glucuronate transport in via proton symport 3-Hydroxy N-Desethylamiodarone Glucuronide (3-Hydroxy_MDEA_Glc) (M15), periplasmatic | 3-Hydroxy N-Desethylamiodarone Glucuronide (3-Hydroxy_MDEA_Glc) (M15) [periplasm] + H+ [periplasm] => 3-Hydroxy N-Desethylamiodarone Glucuronide (3-Hydroxy_MDEA_Glc) (M15) [cytosol] + H+ [cytosol] | several | - | - | -
beta-glucuronidase reaction product export 3-Hydroxy N-Desethylamiodarone (3-Hydroxy_MDEA) (M8), periplasmatic | 3-Hydroxy N-Desethylamiodarone (3-Hydroxy_MDEA) (M8) [cytosol] => 3-Hydroxy N-Desethylamiodarone (3-Hydroxy_MDEA) (M8) [periplasm] | several | - | - | -
3-Hydroxy N-Desethylamiodarone (3-Hydroxy_MDEA) (M8) diffusion extracellular to periplasm | 3-Hydroxy N-Desethylamiodarone (3-Hydroxy_MDEA) (M8) [extracellular space] <=> 3-Hydroxy N-Desethylamiodarone (3-Hydroxy_MDEA) (M8) [periplasm] | several | - | - | -
3-Hydroxymorphinan O-Glucuronide diffusion extracellular to periplasm | 3-Hydroxymorphinan O-Glucuronide [extracellular space] <=> 3-Hydroxymorphinan O-Glucuronide [periplasm] | several | - | - | -
Glucuronate transport in via proton symport 3-Hydroxymorphinan O-Glucuronide, periplasmatic | 3-Hydroxymorphinan O-Glucuronide [periplasm] + H+ [periplasm] => 3-Hydroxymorphinan O-Glucuronide [cytosol] + H+ [cytosol] | several | - | - | -
beta-glucuronidase reaction product export 3-Hydroxymorphinan, periplasmatic | 3-Hydroxymorphinan [cytosol] => 3-Hydroxymorphinan [periplasm] | several | - | - | -
3-Hydroxymorphinan diffusion extracellular to periplasm | 3-Hydroxymorphinan [extracellular space] <=> 3-Hydroxymorphinan [periplasm] | several | - | - | -
4-Aminobutanoate diffusion extracellular to periplasm | 4-Aminobutanoate [extracellular space] <=> 4-Aminobutanoate [periplasm] | several | - | - | -
4-aminobutyrate reversible transport in via proton symport, irreversible, periplasmatic | 4-Aminobutanoate [periplasm] + H+ [periplasm] => 4-Aminobutanoate [cytosol] + H+ [cytosol] | several | - | - | -
4-aminobutyrate/glutamate antiport, periplasmatic | 4-Aminobutanoate [cytosol] + L-glutamate [periplasm] <=> 4-Aminobutanoate [periplasm] + L-glutamate [cytosol] | several | - | - | -
4-Aminobenzoate diffusion extracellular to periplasm | 4-Aminobenzoate [extracellular space] <=> 4-Aminobenzoate [periplasm] | several | - | - | -
4-aminobenzoic acid transport via proton symport, periplasmatic | 4-Aminobenzoate [periplasm] + H+ [periplasm] => 4-Aminobenzoate [cytosol] + H+ [cytosol] | several | - | - | -
4-Dehydroxytempol 1-O-Glucuronide diffusion extracellular to periplasm | 4-Dehydroxytempol 1-O-Glucuronide [extracellular space] <=> 4-Dehydroxytempol 1-O-Glucuronide [periplasm] | several | - | - | -
Glucuronate transport in via proton symport 4-Dehydroxytempol 1-O-Glucuronide, periplasmatic | 4-Dehydroxytempol 1-O-Glucuronide [periplasm] + H+ [periplasm] => 4-Dehydroxytempol 1-O-Glucuronide [cytosol] + H+ [cytosol] | several | - | - | -
beta-glucuronidase reaction product export 4-Dehydroxytempol, periplasmatic | 4-Dehydroxytempol [cytosol] => 4-Dehydroxytempol [periplasm] | several | - | - | -
4-Dehydroxytempol diffusion extracellular to periplasm | 4-Dehydroxytempol [extracellular space] <=> 4-Dehydroxytempol [periplasm] | several | - | - | -
4-OH-midazolam-glucuronide diffusion extracellular to periplasm | 4-OH-midazolam-glucuronide [extracellular space] <=> 4-OH-midazolam-glucuronide [periplasm] | several | - | - | -
Glucuronate transport in via proton symport 4-OH-midazolam-glucuronide, periplasmatic | 4-OH-midazolam-glucuronide [periplasm] + H+ [periplasm] => 4-OH-midazolam-glucuronide [cytosol] + H+ [cytosol] | several | - | - | -
beta-glucuronidase reaction product export 4-OH-midazolam, periplasmatic | 4-OH-midazolam [cytosol] => 4-OH-midazolam [periplasm] | several | - | - | -
4-OH-midazolam diffusion extracellular to periplasm | 4-OH-midazolam [extracellular space] <=> 4-OH-midazolam [periplasm] | several | - | - | -
4-Hydroxydiclofenac Glucuronide diffusion extracellular to periplasm | 4-Hydroxydiclofenac Glucuronide [extracellular space] <=> 4-Hydroxydiclofenac Glucuronide [periplasm] | several | - | - | -
Glucuronate transport in via proton symport 4-Hydroxydiclofenac Glucuronide, periplasmatic | 4-Hydroxydiclofenac Glucuronide [periplasm] + H+ [periplasm] => 4-Hydroxydiclofenac Glucuronide [cytosol] + H+ [cytosol] | several | - | - | -
beta-glucuronidase reaction product export 4-Hydroxydiclofenac, periplasmatic | 4-Hydroxydiclofenac [cytosol] => 4-Hydroxydiclofenac [periplasm] | several | - | - | -
4-Hydroxydiclofenac diffusion extracellular to periplasm | 4-Hydroxydiclofenac [extracellular space] <=> 4-Hydroxydiclofenac [periplasm] | several | - | - | -
4-Hydroxybenzyl Ketoprofen Glucuronide diffusion extracellular to periplasm | 4-Hydroxybenzyl Ketoprofen Glucuronide [extracellular space] <=> 4-Hydroxybenzyl Ketoprofen Glucuronide [periplasm] | several | - | - | -
Glucuronate transport in via proton symport 4-Hydroxybenzyl Ketoprofen Glucuronide, periplasmatic | 4-Hydroxybenzyl Ketoprofen Glucuronide [periplasm] + H+ [periplasm] => 4-Hydroxybenzyl Ketoprofen Glucuronide [cytosol] + H+ [cytosol] | several | - | - | -
beta-glucuronidase reaction product export 4-Hydroxybenzyl Ketoprofen, periplasmatic | 4-Hydroxybenzyl Ketoprofen [cytosol] => 4-Hydroxybenzyl Ketoprofen [periplasm] | several | - | - | -
4-Hydroxybenzyl Ketoprofen diffusion extracellular to periplasm | 4-Hydroxybenzyl Ketoprofen [extracellular space] <=> 4-Hydroxybenzyl Ketoprofen [periplasm] | several | - | - | -
4-Hydroxy Levamisole Glucuronide diffusion extracellular to periplasm | 4-Hydroxy Levamisole Glucuronide [extracellular space] <=> 4-Hydroxy Levamisole Glucuronide [periplasm] | several | - | - | -
Glucuronate transport in via proton symport 4-Hydroxy Levamisole Glucuronide, periplasmatic | 4-Hydroxy Levamisole Glucuronide [periplasm] + H+ [periplasm] => 4-Hydroxy Levamisole Glucuronide [cytosol] + H+ [cytosol] | several | - | - | -
beta-glucuronidase reaction product export 4-Hydroxy Levamisole (M1), periplasmatic | 4-Hydroxy Levamisole (M1) [cytosol] => 4-Hydroxy Levamisole (M1) [periplasm] | several | - | - | -
4-Hydroxy Levamisole (M1) diffusion extracellular to periplasm | 4-Hydroxy Levamisole (M1) [extracellular space] <=> 4-Hydroxy Levamisole (M1) [periplasm] | several | - | - | -
4-Hydroxymethamphetamine Glucuronide diffusion extracellular to periplasm | 4-Hydroxymethamphetamine Glucuronide [extracellular space] <=> 4-Hydroxymethamphetamine Glucuronide [periplasm] | several | - | - | -
Glucuronate transport in via proton symport 4-Hydroxymethamphetamine Glucuronide, periplasmatic | 4-Hydroxymethamphetamine Glucuronide [periplasm] + H+ [periplasm] => 4-Hydroxymethamphetamine Glucuronide [cytosol] + H+ [cytosol] | several | - | - | -
beta-glucuronidase reaction product export 4-Hydroxymethamphetamine, periplasmatic | 4-Hydroxymethamphetamine [cytosol] => 4-Hydroxymethamphetamine [periplasm] | several | - | - | -
4-Hydroxymethamphetamine diffusion extracellular to periplasm | 4-Hydroxymethamphetamine [extracellular space] <=> 4-Hydroxymethamphetamine [periplasm] | several | - | - | -
4-Hydroxypropranolol Glucuronide diffusion extracellular to periplasm | 4-Hydroxypropranolol Glucuronide [extracellular space] <=> 4-Hydroxypropranolol Glucuronide [periplasm] | several | - | - | -
Glucuronate transport in via proton symport 4-Hydroxypropranolol Glucuronide, periplasmatic | 4-Hydroxypropranolol Glucuronide [periplasm] + H+ [periplasm] => 4-Hydroxypropranolol Glucuronide [cytosol] + H+ [cytosol] | several | - | - | -
beta-glucuronidase reaction product export 4-Hydroxypropanolol, periplasmatic | 4-Hydroxypropanolol [cytosol] => 4-Hydroxypropanolol [periplasm] | several | - | - | -
4-Hydroxypropanolol diffusion extracellular to periplasm | 4-Hydroxypropanolol [extracellular space] <=> 4-Hydroxypropanolol [periplasm] | several | - | - | -
4-Hydroxy Triazolam Glucuronide diffusion extracellular to periplasm | 4-Hydroxy Triazolam Glucuronide [extracellular space] <=> 4-Hydroxy Triazolam Glucuronide [periplasm] | several | - | - | -
Glucuronate transport in via proton symport 4-Hydroxy Triazolam Glucuronide, periplasmatic | 4-Hydroxy Triazolam Glucuronide [periplasm] + H+ [periplasm] => 4-Hydroxy Triazolam Glucuronide [cytosol] + H+ [cytosol] | several | - | - | -
beta-glucuronidase reaction product export 4-Hydroxytriazolam, periplasmatic | 4-Hydroxytriazolam [cytosol] => 4-Hydroxytriazolam [periplasm] | several | - | - | -
4-Hydroxytriazolam diffusion extracellular to periplasm | 4-Hydroxytriazolam [extracellular space] <=> 4-Hydroxytriazolam [periplasm] | several | - | - | -
4-Hydroxyvoriconazole Glucuronide diffusion extracellular to periplasm | 4-Hydroxyvoriconazole Glucuronide [extracellular space] <=> 4-Hydroxyvoriconazole Glucuronide [periplasm] | several | - | - | -
Glucuronate transport in via proton symport 4-Hydroxyvoriconazole Glucuronide, periplasmatic | 4-Hydroxyvoriconazole Glucuronide [periplasm] + H+ [periplasm] => 4-Hydroxyvoriconazole Glucuronide [cytosol] + H+ [cytosol] | several | - | - | -
beta-glucuronidase reaction product export 4-Hydroxyvoriconazole, periplasmatic | 4-Hydroxyvoriconazole [cytosol] => 4-Hydroxyvoriconazole [periplasm] | several | - | - | -
4-Hydroxyvoriconazole diffusion extracellular to periplasm | 4-Hydroxyvoriconazole [extracellular space] <=> 4-Hydroxyvoriconazole [periplasm] | several | - | - | -
5-aminosalicylic acid (Mesalamine) diffusion extracellular to periplasm | 5-Aminosalicylic Acid (Mesalamine) [extracellular space] <=> 5-Aminosalicylic Acid (Mesalamine) [periplasm] | several | - | - | -
5-aminosalicylic acid permease, periplasmatic | 5-Aminosalicylic Acid (Mesalamine) [periplasm] <=> 5-Aminosalicylic Acid (Mesalamine) [cytosol] | several | - | - | -
5-Fluorouracil diffusion extracellular to periplasm | 5-Fluorouracil [extracellular space] <=> 5-Fluorouracil [periplasm] | several | - | - | -
5-Fluorouracil transport via Faciliated Diffusion, periplasmatic | 5-Fluorouracil [periplasm] <=> 5-Fluorouracil [cytosol] | several | - | - | -
5-Methylthioadenosine diffusion extracellular to periplasm | 5-Methylthioadenosine [extracellular space] <=> 5-Methylthioadenosine [periplasm] | several | - | - | -
Transport of 5-S-Methyl-5-Thioadenosine, periplasmatic | 5-Methylthioadenosine [periplasm] <=> 5-Methylthioadenosine [cytosol] | several | - | - | -
5-Methyltetrahydrofolate diffusion extracellular to periplasm | 5-Methyltetrahydrofolate [extracellular space] <=> 5-Methyltetrahydrofolate [periplasm] | several | - | - | -
5-hydroxy-fluvastatin-glucuronide diffusion extracellular to periplasm | 5-hydroxy-fluvastatin-glucuronide [extracellular space] <=> 5-hydroxy-fluvastatin-glucuronide [periplasm] | several | - | - | -
Glucuronate transport in via proton symport 5-hydroxy-fluvastatin-glucuronide, periplasmatic | 5-hydroxy-fluvastatin-glucuronide [periplasm] + H+ [periplasm] => 5-hydroxy-fluvastatin-glucuronide [cytosol] + H+ [cytosol] | several | - | - | -
beta-glucuronidase reaction product export 5-hydroxy-fluvastatin, periplasmatic | 5-hydroxy-fluvastatin [cytosol] => 5-hydroxy-fluvastatin [periplasm] | several | - | - | -
5-hydroxy-fluvastatin diffusion extracellular to periplasm | 5-hydroxy-fluvastatin [extracellular space] <=> 5-hydroxy-fluvastatin [periplasm] | several | - | - | -
5-Hydroxy-Sulfapyridine-O-Glucuronide diffusion extracellular to periplasm | 5-Hydroxy-Sulfapyridine-O-Glucuronide [extracellular space] <=> 5-Hydroxy-Sulfapyridine-O-Glucuronide [periplasm] | several | - | - | -
Glucuronate transport in via proton symport 5-Hydroxy-Sulfapyridine-O-Glucuronide, periplasmatic | 5-Hydroxy-Sulfapyridine-O-Glucuronide [periplasm] + H+ [periplasm] => 5-Hydroxy-Sulfapyridine-O-Glucuronide [cytosol] + H+ [cytosol] | several | - | - | -
beta-glucuronidase reaction product export 5-Hydroxy-Sulfapyridine, periplasmatic | 5-Hydroxy-Sulfapyridine [cytosol] => 5-Hydroxy-Sulfapyridine [periplasm] | several | - | - | -
5-Hydroxy-Sulfapyridine diffusion extracellular to periplasm | 5-Hydroxy-Sulfapyridine [extracellular space] <=> 5-Hydroxy-Sulfapyridine [periplasm] | several | - | - | -
6-beta-OH-gliclazide-glucuronide diffusion extracellular to periplasm | 6-beta-OH-gliclazide-glucuronide [extracellular space] <=> 6-beta-OH-gliclazide-glucuronide [periplasm] | several | - | - | -
Glucuronate transport in via proton symport 6-beta-OH-gliclazide-glucuronide, periplasmatic | 6-beta-OH-gliclazide-glucuronide [periplasm] + H+ [periplasm] => 6-beta-OH-gliclazide-glucuronide [cytosol] + H+ [cytosol] | several | - | - | -
beta-glucuronidase reaction product export 6-beta-OH-gliclazide, periplasmatic | 6-beta-OH-gliclazide [cytosol] => 6-beta-OH-gliclazide [periplasm] | several | - | - | -
6-beta-OH-gliclazide diffusion extracellular to periplasm | 6-beta-OH-gliclazide [extracellular space] <=> 6-beta-OH-gliclazide [periplasm] | several | - | - | -
6-hydroxy-fluvastatin-glucuronide diffusion extracellular to periplasm | 6-hydroxy-fluvastatin-glucuronide [extracellular space] <=> 6-hydroxy-fluvastatin-glucuronide [periplasm] | several | - | - | -
Glucuronate transport in via proton symport 6-hydroxy-fluvastatin-glucuronide, periplasmatic | 6-hydroxy-fluvastatin-glucuronide [periplasm] + H+ [periplasm] => 6-hydroxy-fluvastatin-glucuronide [cytosol] + H+ [cytosol] | several | - | - | -
beta-glucuronidase reaction product export 6-hydroxy-fluvastatin, periplasmatic | 6-hydroxy-fluvastatin [cytosol] => 6-hydroxy-fluvastatin [periplasm] | several | - | - | -
6-hydroxy-fluvastatin diffusion extracellular to periplasm | 6-hydroxy-fluvastatin [extracellular space] <=> 6-hydroxy-fluvastatin [periplasm] | several | - | - | -
7-Aminoclonazepam diffusion extracellular to periplasm | 7-Aminoclonazepam [extracellular space] <=> 7-Aminoclonazepam [periplasm] | several | - | - | -
7-beta-OH-gliclazide-glucuronide diffusion extracellular to periplasm | 7-beta-OH-gliclazide-glucuronide [extracellular space] <=> 7-beta-OH-gliclazide-glucuronide [periplasm] | several | - | - | -
Glucuronate transport in via proton symport (in),7-beta-OH-gliclazide-glucuronide, periplasmatic | 7-beta-OH-gliclazide-glucuronide [periplasm] + H+ [periplasm] => 7-beta-OH-gliclazide-glucuronide [cytosol] + H+ [cytosol] | several | - | - | -
beta-glucuronidase reaction product export,7-beta-OH-gliclazide, periplasmatic | 7-beta-OH-gliclazide [cytosol] => 7-beta-OH-gliclazide [periplasm] | several | - | - | -
7-beta-OH-gliclazide diffusion extracellular to periplasm | 7-beta-OH-gliclazide [extracellular space] <=> 7-beta-OH-gliclazide [periplasm] | several | - | - | -
7-Dehydrochenodeoxycholate diffusion extracellular to periplasm | 7-Dehydrochenodeoxycholate [extracellular space] <=> 7-Dehydrochenodeoxycholate [periplasm] | several | - | - | -
3alpha,12alpha-Dihydroxy-7-oxo-5beta-cholanate diffusion extracellular to periplasm | 3alpha,12alpha-Dihydroxy-7-oxo-5beta-cholanate [extracellular space] <=> 3alpha,12alpha-Dihydroxy-7-oxo-5beta-cholanate [periplasm] | several | - | - | -
Bile acid transport, 7-Dehydrocholate, periplasmatic | 3alpha,12alpha-Dihydroxy-7-oxo-5beta-cholanate [periplasm] + H+ [periplasm] <=> 3alpha,12alpha-Dihydroxy-7-oxo-5beta-cholanate [cytosol] + H+ [cytosol] | several | - | - | -
7-hydroxy-Efavirenz Glucuronide diffusion extracellular to periplasm | 7-hydroxy-Efavirenz Glucuronide [extracellular space] <=> 7-hydroxy-Efavirenz Glucuronide [periplasm] | several | - | - | -
Glucuronate transport in via proton symport 7-hydroxy-Efavirenz Glucuronide, periplasmatic | 7-hydroxy-Efavirenz Glucuronide [periplasm] + H+ [periplasm] => 7-hydroxy-Efavirenz Glucuronide [cytosol] + H+ [cytosol] | several | - | - | -
beta-glucuronidase reaction product export 7-hydroxy-Efavirenz, periplasmatic | 7-hydroxy-Efavirenz [cytosol] => 7-hydroxy-Efavirenz [periplasm] | several | - | - | -
7-hydroxy-Efavirenz diffusion extracellular to periplasm | 7-hydroxy-Efavirenz [extracellular space] <=> 7-hydroxy-Efavirenz [periplasm] | several | - | - | -
8,14-Dihydroxyefavirenz Glucuronide diffusion extracellular to periplasm | 8,14-Dihydroxyefavirenz Glucuronide [extracellular space] <=> 8,14-Dihydroxyefavirenz Glucuronide [periplasm] | several | - | - | -
Glucuronate transport in via proton symport 8 14-Dihydroxyefavirenz Glucuronide, periplasmatic | 8,14-Dihydroxyefavirenz Glucuronide [periplasm] + H+ [periplasm] => 8,14-Dihydroxyefavirenz Glucuronide [cytosol] + H+ [cytosol] | several | - | - | -
beta-glucuronidase reaction product export 8 14-Dihydroxyefavirenz, periplasmatic | 8,14-Dihydroxyefavirenz [cytosol] => 8,14-Dihydroxyefavirenz [periplasm] | several | - | - | -
8,14-Dihydroxyefavirenz diffusion extracellular to periplasm | 8,14-Dihydroxyefavirenz [extracellular space] <=> 8,14-Dihydroxyefavirenz [periplasm] | several | - | - | -
8-hydroxy-Efavirenz Glucuronide diffusion extracellular to periplasm | 8-hydroxy-Efavirenz Glucuronide [extracellular space] <=> 8-hydroxy-Efavirenz Glucuronide [periplasm] | several | - | - | -
Glucuronate transport in via proton symport 8-hydroxy-Efavirenz Glucuronide, periplasmatic | 8-hydroxy-Efavirenz Glucuronide [periplasm] + H+ [periplasm] => 8-hydroxy-Efavirenz Glucuronide [cytosol] + H+ [cytosol] | several | - | - | -
beta-glucuronidase reaction product export 8-hydroxy-Efavirenz, periplasmatic | 8-hydroxy-Efavirenz [cytosol] => 8-hydroxy-Efavirenz [periplasm] | several | - | - | -
8-hydroxy-Efavirenz diffusion extracellular to periplasm | 8-hydroxy-Efavirenz [extracellular space] <=> 8-hydroxy-Efavirenz [periplasm] | several | - | - | -
N-Acetyl-5-Aminosalicylic Acid permease, periplasmatic | N-Acetyl-5-Aminosalicylic Acid [cytosol] <=> N-Acetyl-5-Aminosalicylic Acid [periplasm] | several | - | - | -
N-Acetyl-5-Aminosalicylic Acid diffusion extracellular to periplasm | N-Acetyl-5-Aminosalicylic Acid [extracellular space] <=> N-Acetyl-5-Aminosalicylic Acid [periplasm] | several | - | - | -
acetaldehyde diffusion extracellular to periplasm | Acetaldehyde [extracellular space] <=> Acetaldehyde [periplasm] | several | - | - | -
Acetaldehyde Reversible Transport, periplasmatic | Acetaldehyde [periplasm] <=> Acetaldehyde [cytosol] | several | - | - | -
N-acetyl-D-glucosamine diffusion extracellular to periplasm | N-acetyl-D-glucosamine [extracellular space] <=> N-acetyl-D-glucosamine [periplasm] | several | - | - | -
N-Acetyl-D-glucosamine transport via PEP:Pyr PTS, periplasmatic | N-acetyl-D-glucosamine [periplasm] + Phosphoenolpyruvate [cytosol] => N-acetyl-D-glucosamine 6-phosphate(2-) [cytosol] + Pyruvate [cytosol] | several | - | - | -
N-Acetylisoniazid permease, periplasmatic | N-Acetylisoniazid [cytosol] <=> N-Acetylisoniazid [periplasm] | several | - | - | -
N-Acetylisoniazid diffusion extracellular to periplasm | N-Acetylisoniazid [extracellular space] <=> N-Acetylisoniazid [periplasm] | several | - | - | -
Acetaminophen glucuronide diffusion extracellular to periplasm | Acetaminophen glucuronide [extracellular space] <=> Acetaminophen glucuronide [periplasm] | several | - | - | -
Glucuronate transport in via proton symport Acetaminophen glucuronide, periplasmatic | Acetaminophen glucuronide [periplasm] + H+ [periplasm] => Acetaminophen glucuronide [cytosol] + H+ [cytosol] | several | - | - | -
Acetaminophen Glucuronide diffusion extracellular to periplasm | Acetaminophen Glucuronide [extracellular space] <=> Acetaminophen Glucuronide [periplasm] | several | - | - | -
Glucuronate transport in via proton symport Acetaminophen Glucuronide, periplasmatic | Acetaminophen Glucuronide [periplasm] + H+ [periplasm] => Acetaminophen Glucuronide [cytosol] + H+ [cytosol] | several | - | - | -
beta-glucuronidase reaction product export Acetaminophen, periplasmatic | acetaminophen/ paracetamol [cytosol] => acetaminophen/ paracetamol [periplasm] | several | - | - | -
acetaminophen/ paracetamol diffusion extracellular to periplasm | acetaminophen/ paracetamol [extracellular space] <=> acetaminophen/ paracetamol [periplasm] | several | - | - | -
Acetyl 4-Aminobenzoylglycine Glucuronide diffusion extracellular to periplasm | Acetyl 4-Aminobenzoylglycine Glucuronide [extracellular space] <=> Acetyl 4-Aminobenzoylglycine Glucuronide [periplasm] | several | - | - | -
Glucuronate transport in via proton symport Acetyl 4-Aminobenzoylglycine Glucuronide, periplasmatic | Acetyl 4-Aminobenzoylglycine Glucuronide [periplasm] + H+ [periplasm] => Acetyl 4-Aminobenzoylglycine Glucuronide [cytosol] + H+ [cytosol] | several | - | - | -
beta-glucuronidase reaction product export Acetyl 4-Aminobenzoylglycine, periplasmatic | Acetyl 4-Aminobenzoylglycine [cytosol] => Acetyl 4-Aminobenzoylglycine [periplasm] | several | - | - | -
Acetyl 4-Aminobenzoylglycine diffusion extracellular to periplasm | Acetyl 4-Aminobenzoylglycine [extracellular space] <=> Acetyl 4-Aminobenzoylglycine [periplasm] | several | - | - | -
acetate diffusion extracellular to periplasm | Acetate [extracellular space] <=> Acetate [periplasm] | several | - | - | -
acetate transporter, periplasmatic | Acetate [periplasm] <=> Acetate [cytosol] | several | - | - | -
Adenosine diffusion extracellular to periplasm | Adenosine [extracellular space] <=> Adenosine [periplasm] | several | - | - | -
Adenosine Transport Cnt3, periplasmatic | Adenosine [periplasm] + H+ [periplasm] <=> Adenosine [cytosol] + H+ [cytosol] | several | - | - | -
Adenosylcobalamin diffusion extracellular to periplasm | Adenosylcobalamin [extracellular space] <=> Adenosylcobalamin [periplasm] | several | - | - | -
Adenosylcobalamin transport via ABC system, periplasmatic | Adenosylcobalamin [periplasm] + ATP [cytosol] + H2O [cytosol] => Adenosylcobalamin [cytosol] + ADP [cytosol] + H+ [cytosol] + phosphate [cytosol] | several | - | - | -

Subsystem: Transport, periplasmatic